Zea_mays_SEED_model (pascalschlaepferprivate/fba_model_tests): Terpenoid backbone biosynthesis
Organism: Zea mays
24 reactions and 28 genes.
The model file names no subsystems; reactions are grouped by the subsystem or pathway that their identifiers have in BiGG, VMH, KEGG or MetaCyc, so a group may be only a fragment of its pathway.

1. Isopentenyl-diphosphate delta3-delta2-isomerase, EC 5.3.3.2
   Isopentenyldiphosphate ⇌ DMAPP  (mitochondria_0)
   Genes: LOC103630362 or LOC100502421 or LOC541901

2. Dimethylallyl-diphosphate:isopentenyl-diphosphate, EC 2.5.1.1
   Isopentenyldiphosphate + DMAPP → PPi + H+ + Geranyldiphosphate  (mitochondria_0)
   Genes: LOC103626280 or LOC541903 or LOC100273420 or LOC100192004 or LOC100279314

3. trans trans Farnesyl diphosphate isopentenyl diphosphate farnesyltranstransferase m0, EC 2.5.1.29
   Isopentenyldiphosphate + Farnesyldiphosphate → PPi + H+ + Geranylgeranyl diphosphate  (mitochondria_0)
   Genes: AC194970.5_FG001 or (LOC103626280 or LOC100282721 or LOC100279314)

4. trans trans Farnesyl diphosphate isopentenyl diphosphate farnesyltranstransferase r0, EC 2.5.1.29
   Isopentenyldiphosphate + Farnesyldiphosphate → PPi + H+ + Geranylgeranyl diphosphate  (endoplasmic_Reticulum_0)
   Genes: AC194970.5_FG001 or (LOC103626280 or LOC100282721 or LOC100279314)

5. Mevalonate NADP plus oxidoreductase CoA acylating, EC 1.1.1.34
   2 NADPH + 2 H+ + HMG-CoA → 2 NADP + CoA + Mevalonic acid  (cytosol_0)
   Genes: LOC103627645 or LOC100383280 or LOC100274191 or LOC100191922

6. ATP:(R)-mevalonate 5-phosphotransferase, EC 2.7.1.36
   ATP + Mevalonic acid → ADP + H+ + 5-phosphomevalonate  (cytosol_0)
   Genes: LOC100279817

7. ATP:(R)-5-phosphomevalonate phosphotransferase, EC 2.7.4.2
   ATP + H+ + 5-phosphomevalonate ⇌ ADP + 5-diphosphomevalonate  (cytosol_0)
   Genes: LOC101060998 or LOC100282968

8. ATP R 5 diphosphomevalonate carboxy lyase adding ATP isopentenyl diphosphate forming, EC 4.1.1.33
   ATP + 5-diphosphomevalonate → ADP + Phosphate + CO2 + Isopentenyldiphosphate  (cytosol_0)
   Genes: LOC100282878

9. Isopentenyl-diphosphate delta3-delta2-isomerase, EC 5.3.3.2
   Isopentenyldiphosphate ⇌ DMAPP  (cytosol_0)
   Genes: LOC541901 or LOC100502421 or LOC103630362

10. Dimethylallyl-diphosphate:isopentenyl-diphosphate, EC 2.5.1.1
   Isopentenyldiphosphate + DMAPP → PPi + H+ + Geranyldiphosphate  (cytosol_0)
   Genes: LOC103626280 or LOC541903 or LOC100273420 or LOC100192004 or LOC100279314

11. Geranyl-diphosphate:isopentenyl-diphosphate geranyltrans-transferase, EC 2.5.1.10
   Isopentenyldiphosphate + Geranyldiphosphate → PPi + H+ + Farnesyldiphosphate  (cytosol_0)
   Genes: LOC100273420 or LOC100192004 or LOC541903

12. Mevalonate NADP plus oxidoreductase CoA acylating r0, EC 1.1.1.34
   2 NADPH + 2 H+ + HMG-CoA → 2 NADP + CoA + Mevalonic acid  (endoplasmic_Reticulum_0)
   Genes: LOC100191922 or LOC100274191 or LOC100383280 or LOC103627645

13. ATP:(R)-5-phosphomevalonate phosphotransferase, EC 2.7.4.2
   ATP + H+ + 5-phosphomevalonate ⇌ ADP + 5-diphosphomevalonate  (peroxisome_0)
   Genes: LOC100282968 or LOC101060998

14. ATP R 5 diphosphomevalonate carboxy lyase adding ATP isopentenyl diphosphate forming x0, EC 4.1.1.33
   ATP + 5-diphosphomevalonate → ADP + Phosphate + CO2 + Isopentenyldiphosphate  (peroxisome_0)
   Genes: LOC100282878

15. CTP: 2-C-Methyl-D-erythritol 4-phosphate cytidylyltransferase, EC 2.7.7.60
   CTP + 2-C-methyl-D-erythritol4-phosphate ⇌ PPi + 4--cytidine5-diphospho-2-C-methyl-D-erythritol  (stroma_0)
   Genes: LOC100272499 or LOC103636414

16. ATP 4 Cytidine 5 diphospho 2 C methyl D erythritol 2 phosphotransferase d0, EC 2.7.1.148
   ATP + 4--cytidine5-diphospho-2-C-methyl-D-erythritol → ADP + H+ + 2-phospho-4--cytidine5-diphospho-2-C-methyl-D-erythritol  (stroma_0)
   Genes: LOC100282760

17. 2 Phospho 4 cytidine 5 diphospho 2 C methyl D erythritol CMP lyase cyclizing d0, EC 4.6.1.12
   2-phospho-4--cytidine5-diphospho-2-C-methyl-D-erythritol → CMP + 2-C-methyl-D-erythritol2-4-cyclodiphosphate  (stroma_0)
   Genes: GRMZM5G835542 or AC209374.4_FG002

18. 1-Deoxy-D-xylulose-5-phosphate isomeroreductase, EC 1.1.1.267
   NADP + 2-C-methyl-D-erythritol4-phosphate ⇌ NADPH + H+ + 1-deoxy-D-xylulose5-phosphate  (stroma_0)
   Genes: LOC103637799 or LOC542023 or LOC103634738 or LOC100381401

19. isopentenyl-diphosphate:NAD(P)+ oxidoreductase, EC 1.17.1.2
   NADPH + H+ + 1-Hydroxy-2-methyl-2-butenyl 4-diphosphate → H2O + NADP + Isopentenyldiphosphate  (stroma_0)
   Genes: lw1

20. Isopentenyl-diphosphate delta3-delta2-isomerase, EC 5.3.3.2
   Isopentenyldiphosphate ⇌ DMAPP  (stroma_0)
   Genes: LOC541901 or LOC100502421 or LOC103630362

21. trans trans Farnesyl diphosphate isopentenyl diphosphate farnesyltranstransferase d0, EC 2.5.1.29
   Isopentenyldiphosphate + Farnesyldiphosphate → PPi + H+ + Geranylgeranyl diphosphate  (stroma_0)
   Genes: AC194970.5_FG001 or (LOC103626280 or LOC100279314 or LOC100282721)

22. dimethyallyl diphosphate:NADP+ oxidoreductase, EC 1.17.1.2
   NADPH + H+ + 1-Hydroxy-2-methyl-2-butenyl 4-diphosphate → H2O + NADP + DMAPP  (stroma_0)
   Genes: lw1

23. 1-hydroxy-2-methyl-2-(E)-butenyl 4-diphosphate reductase (dmpp), EC 1.17.1.2
   NADH + H+ + 1-Hydroxy-2-methyl-2-butenyl 4-diphosphate → H2O + NAD + DMAPP  (stroma_0)
   Genes: lw1

24. isopentenyl diphosphate NAD plus oxidoreductase d0, EC 1.17.1.2
   NADH + H+ + 1-Hydroxy-2-methyl-2-butenyl 4-diphosphate → H2O + NAD + Isopentenyldiphosphate  (stroma_0)
   Genes: lw1

Genes: LOC100282878, LOC541901, LOC100502421, LOC103630362, LOC103626280, LOC541903, LOC100273420, LOC100192004, LOC100279314, AC194970.5_FG001, LOC100282721, LOC103627645, LOC100383280, LOC100274191, LOC100191922, LOC100279817, LOC101060998, LOC100282968, LOC100272499, LOC103636414, LOC100282760, GRMZM5G835542, AC209374.4_FG002, LOC103637799, LOC542023, LOC103634738, LOC100381401, lw1